SRR9274875.asm1 (Gibbons-Lab/2021_microbiome_course_data): Methylglyoxal Metabolism
Organism: an organism or community that the file does not name
4 reactions and 8 genes.
The model file names no subsystems; reactions are grouped by the subsystem or pathway that their identifiers have in BiGG, VMH, KEGG or MetaCyc, so a group may be only a fragment of its pathway.

1. Methylglyoxal synthase (MGSA), EC 4.2.3.3
   Dihydroxyacetone phosphate → Methylglyoxal + Phosphate  (cytosol)
   Genes: k141_51_162 (can also be spontaneous)

2. Aldose reductase (methylglyoxal) (ALR2), EC 1.1.1.-
   H+ + Methylglyoxal + NADPH → Acetol cytosol + NADP+  (cytosol)
   Genes: k141_0_129 or k141_14_122 or k141_14_71 or k141_14_79 or k141_28_97 or k141_46_44

3. D-Lactaldehyde:NAD+ 1-oxidoreductase (LALDO2x), EC 1.1.1.78, 1.1.1.79
   H+ + Methylglyoxal + NADH → D-Lactaldehyde + NAD+  (cytosol)
   Genes: k141_14_71 or k141_46_44

4. Lacaldehyde reductase (R-propane-1,2-diol forming) (LCARR), EC 1.1.1.77
   H+ + D-Lactaldehyde + NADH ⇌ (R)-Propane-1,2-diol + NAD+  (cytosol)
   Genes: k141_46_44 or k141_51_137

Genes: k141_0_129, k141_14_122, k141_14_71, k141_14_79, k141_28_97, k141_46_44, k141_51_137, k141_51_162